Cofactor and Prosthetic Group Biosynthesis in Bacillus subtilis subsp. subtilis str. 168
Subsystem of NfH1_transposed_filled_constrained (YahyaFarooqi/AntiGEM), a genome-scale metabolic model of Bacillus subtilis subsp. subtilis str. 168. It holds 24 reactions and 24 genes.
The model file names no subsystems; reactions are grouped by the subsystem or pathway that their identifiers have in BiGG, VMH, KEGG or MetaCyc, so a group may be only a fragment of its pathway.

1. 4-amino-4-deoxychorismate synthase, EC 2.6.1.85
   Chorismate + L-Glutamine → 4-amino-4-deoxychorismate + L-Glutamate  (cytosol)
   Genes: pabB and pabA

2. 4-aminobenzoate synthase, EC 4.1.3.38
   4-amino-4-deoxychorismate → 4-Aminobenzoate + H+ + Pyruvate  (cytosol)
   Genes: pabC

3. 1-deoxy-D-xylulose 5-phosphate synthase, EC 2.2.1.7
   Glyceraldehyde 3-phosphate + H+ + Pyruvate → CO2 + 1-deoxy-D-xylulose 5-phosphate  (cytosol)
   Genes: dxs

4. 1-deoxy-D-xylulose reductoisomerase, EC 1.1.1.267
   1-deoxy-D-xylulose 5-phosphate + H+ + NADPH → 2-C-methyl-D-erythritol 4-phosphate + NADP+  (cytosol)
   Genes: dxr

5. 2-C-methyl-D-erythritol 4-phosphate cytidylyltransferase, EC 2.7.7.60
   2-C-methyl-D-erythritol 4-phosphate + CTP + H+ → 4-(cytidine 5'-diphospho)-2-C-methyl-D-erythritol + Diphosphate  (cytosol)
   Genes: ispD

6. 4-(cytidine 5'-diphospho)-2-C-methyl-D-erythritol kinase, EC 2.7.1.148
   4-(cytidine 5'-diphospho)-2-C-methyl-D-erythritol + ATP → 2-phospho-4-(cytidine 5'-diphospho)-2-C-methyl-D-erythritol + ADP + H+  (cytosol)
   Genes: ispE

7. 2-C-methyl-D-erythritol 2,4-cyclodiphosphate synthase, EC 4.6.1.12
   2-phospho-4-(cytidine 5'-diphospho)-2-C-methyl-D-erythritol → 2-C-methyl-D-erythritol 2,4-cyclodiphosphate + CMP  (cytosol)
   Genes: ispF

8. 2C-methyl-D-erythritol 2,4 cyclodiphosphate dehydratase
   2-C-methyl-D-erythritol 2,4-cyclodiphosphate + NADH → 1-hydroxy-2-methyl-2-(E)-butenyl 4-diphosphate + H2O + NAD+  (cytosol)
   Genes: ispG

9. 1-hydroxy-2-methyl-2-(E)-butenyl 4-diphosphate reductase (dmpp), EC 1.17.1.2
   1-hydroxy-2-methyl-2-(E)-butenyl 4-diphosphate + H+ + NADH → Dimethylallyl diphosphate + H2O + NAD+  (cytosol)
   Genes: ispH

10. Dimethylallyltranstransferase, EC 2.5.1.1
   Dimethylallyl diphosphate + Isopentenyl diphosphate → Geranyl diphosphate + Diphosphate  (cytosol)
   Genes: ispA

11. Geranyltranstransferase, EC 2.5.1.10
   Geranyl diphosphate + Isopentenyl diphosphate → Farnesyl diphosphate + Diphosphate  (cytosol)
   Genes: ispA

12. 1-hydroxy-2-methyl-2-(E)-butenyl 4-diphosphate reductase (ipdp), EC 1.17.1.2
   1-hydroxy-2-methyl-2-(E)-butenyl 4-diphosphate + H+ + NADH → H2O + Isopentenyl diphosphate + NAD+  (cytosol)
   Genes: ispH

13. Dihydrofolate synthase, EC 6.3.2.12, 6.3.2.17
   ATP + Dihydropteroate + L-Glutamate → ADP + 7,8-Dihydrofolate + H+ + Phosphate  (cytosol)
   Genes: folC

14. Dihydrofolate reductase, EC 1.5.1.3
   7,8-Dihydrofolate + H+ + NADPH → NADP+ + 5,6,7,8-Tetrahydrofolate  (cytosol)
   Genes: dfrA

15. L-aspartate oxidase, EC 1.4.3.16
   L-Aspartate + O2 → Hydrogen peroxide + H+ + Iminoaspartate  (cytosol)
   Genes: nadB

16. Quinolinate synthase, EC 2.5.1.72
   Dihydroxyacetone phosphate + Iminoaspartate → 2 H2O + Phosphate + Quinolinate  (cytosol)
   Genes: nadA

17. Nicotinate-nucleotide diphosphorylase (carboxylating), EC 2.4.2.19
   2 H+ + 5-Phospho-alpha-D-ribose 1-diphosphate + Quinolinate → CO2 + Nicotinate D-ribonucleotide + Diphosphate  (cytosol)
   Genes: nadC

18. GTP cyclohydrolase I, EC 3.5.4.16
   GTP + H2O → 2-Amino-4-hydroxy-6-(erythro-1,2,3-trihydroxypropyl)dihydropteridine triphosphate + Formate + H+  (cytosol)
   Genes: folEA

19. NAD kinase, EC 2.7.1.23
   ATP + NAD+ → ADP + H+ + NADP+  (cytosol)
   Genes: ppnKA

20. NAD synthase (nh3), EC 6.3.5.1, 6.3.1.5
   ATP + Deamino-NAD+ + Ammonium → AMP + H+ + NAD+ + Diphosphate  (cytosol)
   Genes: nadE

21. O-succinylbenzoate-CoA synthase, EC 4.2.1.113
   2-Succinyl-6-hydroxy-2,4-cyclohexadiene-1-carboxylate → H2O + O-Succinylbenzoate  (cytosol)
   Genes: menC

22. O-succinylbenzoate-CoA ligase, EC 6.2.1.26
   ATP + CoA + O-Succinylbenzoate → AMP + Diphosphate + O-Succinylbenzoyl-CoA  (cytosol)
   Genes: menE

23. Naphthoate synthase, EC 4.1.3.36
   O-Succinylbenzoyl-CoA → CoA + 1,4-Dihydroxy-2-naphthoate  (cytosol)
   Genes: menB

24. Isochorismate synthase, EC 5.4.4.2
   Chorismate → Isochorismate  (cytosol)
   Genes: menF or dhbC

Genes: pabC, pabB, pabA, nadB, ispE, dfrA, folC, ispA, ispH, folEA, dxr, dxs, ispF, ppnKA, nadE, ispG, ispD, nadC, menB, nadA, menE, menC, menF, dhbC